Lipopolysaccharide biosynthesis in Lysinibacillus fusiformis ZB2
Subsystem of AGORA 1.03 Lysinibacillus fusiformis ZB2, a genome-scale metabolic model of Lysinibacillus fusiformis ZB2. It holds 3 reactions and 4 genes.

reaction | equation | compartment | EC | gene rule | PMID
D-glycero-D-manno-heptose 1,7-bisphosphate phosphatase | D-Glycero-D-manno-heptose 1,7-bisphosphate + H2O => D-Glycero-D-manno-heptose 1-phosphate + phosphate | cytosol | - | g.25748.CDS.2985 | -
3-deoxy-manno-octulosonate cytidylyltransferase | CTP + 3-Deoxy-D-manno-2-octulosonate => CMP-3-deoxy-D-manno-octulosonate + Diphosphate | cytosol | 2.7.7.38 | ((g.25748.CDS.4445)) or ((g.25748.CDS.1451)) | -
dTDP-4-dehydrorhamnose reductase, reversible | dTDP-4-dehydro-6-deoxy-L-mannose(2-) + H+ + NADPH <=> dTDP-L-rhamnose + NADP+ | cytosol | - | ((g.25748.CDS.666)) or ((g.25748.CDS.666)) | -